One subsystem of Lactobacillus plantarum strain S2T10D (Tjmoutinho/Lactobacillus), a genome-scale metabolic model of Lactiplantibacillus plantarum: 3 reactions and 9 genes.
The model file names no subsystems; reactions are grouped by the subsystem or pathway that their identifiers have in BiGG, VMH, KEGG or MetaCyc, so a group may be only a fragment of its pathway.

- ATP + Glycerol <-> ADP + H+ + Glycerol-3-phosphate in the cytosol. ATP:glycerol 3-phosphotransferase (EC 2.7.1.30), encoded by 1590_._478_._peg_._137 or 1590_._478_._peg_._3027.
- NAD + Glycerol <-> NADH + H+ + D-Glyceraldehyde in the cytosol. Glycerol:NAD+ oxidoreductase (EC 1.1.1.-, 1.1.1.1, 1.1.1.21), encoded by 1590_._478_._peg_._1379 or 1590_._478_._peg_._1380 or 1590_._478_._peg_._2349 or 1590_._478_._peg_._2815 or 1590_._478_._peg_._317 or 1590_._478_._peg_._996.
- NAD + 1,3-Propanediol <-> NADH + H+ + 3-Hydroxypropanal in the cytosol. propane-1,3-diol:NAD+ 1-oxidoreductase (EC 1.1.1.202), encoded by 1590_._478_._peg_._1378 or 1590_._478_._peg_._1378.

Genes: 1590_._478_._peg_._137, 1590_._478_._peg_._3027, 1590_._478_._peg_._1379, 1590_._478_._peg_._1380, 1590_._478_._peg_._2349, 1590_._478_._peg_._2815, 1590_._478_._peg_._317, 1590_._478_._peg_._996, 1590_._478_._peg_._1378

Subsystem: Glycerolipid metabolism